4-deoxy-L-threo-hex-4-enopyranuronate degradation in an organism or community that the file does not name
Subsystem of GCA_900106755.1 (dienerlab/2026_strain_course), a genome-scale metabolic model of an organism or community that the file does not name. It holds 8 reactions and 6 genes.

- ATP + 2-keto-3-deoxygluconate => H+ + ADP + 2-Keto-3-deoxy-6-phosphogluconate in the cytosol. ATP:2-dehydro-3-deoxy-D-gluconate 6-phosphotransferase (EC 2.7.1.178, 2.7.1.45), encoded by FNNN01000005_1_63.
- 2-Keto-3-deoxy-6-phosphogluconate <=> Pyruvate + Glyceraldehyde3-phosphate in the cytosol. 2-dehydro-3-deoxy-D-gluconate-6-phosphate D-glyceraldehyde-3-phosphate-lyase (EC 4.1.2.55, 4.1.2.14), no gene assigned.
- 2-Dehydro-3-deoxy-D-galactonate 6-phosphate <=> Pyruvate + Glyceraldehyde3-phosphate in the cytosol. 2-dehydro-3-deoxy-D-galactonate-6-phosphate D-glyceraldehyde-3-phosphate-lyase (pyruvate-forming) (EC 4.1.2.55, 4.1.2.14), no gene assigned.
- (2R)-2-hydroxy-4-oxopentanedioate <=> Pyruvate + Glyoxalate in the cytosol. D-4-Hydroxy-2-oxoglutarate glyoxylate-lyase (EC 4.1.1.112), encoded by FNNN01000004_1_33 or FNNN01000004_1_40.
- NAD + 2-keto-3-deoxygluconate <=> H+ + NADH + 2,5-Diketo-3-deoxy-D-gluconate in the cytosol. 2-Dehydro-3-deoxy-D-gluconate:NAD+ 5-oxidoreductase (EC 1.1.1.125), encoded by FNNN01000008_1_146.
- 5-Dehydro-4-deoxy-D-glucuronate <=> 2,5-Diketo-3-deoxy-D-gluconate in the cytosol. 5-Dehydro-4-deoxy-D-glucuronate ketol-isomerase (EC 5.3.1.17), encoded by FNNN01000001_1_104 or FNNN01000008_1_145.
- 5-keto-4-deoxyuronate <=> 2,5-diketo-3-deoxygluconate in the cytosol. 4-deoxy-L-threo-5-hexulose uronate isomerase (EC 5.3.1.17), encoded by FNNN01000001_1_104 or FNNN01000008_1_145.
- ATP + 2-keto-3-deoxygluconate => H+ + ADP + 2-Dehydro-3-deoxy-D-galactonate 6-phosphate in the cytosol. ATP:2-dehydro-3-deoxy-D-gluconate 6-phosphotransferase (EC 2.7.1.178, 2.7.1.45), encoded by FNNN01000005_1_63.